Acinetobacter_pittii_TG6411_SEED_model (opencobra/COBRA.papers): Vitamin B6 metabolism
Organism: Acinetobacter pittii TG6411
12 reactions and 15 genes.
The model file names no subsystems; reactions are grouped by the subsystem or pathway that their identifiers have in BiGG, VMH, KEGG or MetaCyc, so a group may be only a fragment of its pathway.

- H2O + NAD + D-Erythrose4-phosphate -> NADH + 2 H+ + 4-Phosphoerythronate in the cytosol_0. D-erythrose 4-phosphate:NAD+ oxidoreductase (EC 1.2.1.72), encoded by B801_RS0108250.
- NAD + 4-Phosphoerythronate <-> NADH + H+ + 2-Oxo-3-hydroxy-4-phosphobutanoate in the cytosol_0. 4-phospho-D-erythronate:NAD+ 2-oxidoreductase (EC 1.1.1.290), encoded by WP_017399217.1 or B801_RS0106995.
- 2-Oxoglutarate + 4-(Phosphonooxy)-threonine <-> L-Glutamate + 2-Oxo-3-hydroxy-4-phosphobutanoate in the cytosol_0. O-Phospho-4-hydroxy-L-threonine:2-oxoglutarate aminotransferase (EC 2.6.1.52), encoded by B801_RS0107085.
- NAD + 4-(Phosphonooxy)-threonine <-> NADH + H+ + 2-Amino-3-oxo-4-phosphonooxybutyrate in the cytosol_0. NAD-dependent threonine 4-phosphate dehydrogenase (EC 1.1.1.262), encoded by B801_RS0102535 or B801_RS0102535.
- H+ + 2-Amino-3-oxo-4-phosphonooxybutyrate -> CO2 + 3-Amino-2-oxopropyl phosphate in the cytosol_0. rxn05116, encoded by B801_RS0102535.
- 1-deoxy-D-xylulose5-phosphate + 3-Amino-2-oxopropyl phosphate -> 2 H2O + Phosphate + H+ + Pyridoxine phosphate in the cytosol_0. pyridoxine 5'-phosphate synthase (EC 2.6.99.2), encoded by B801_RS0107420 or WP_017399259.1.
- ATP + Pyridoxol <-> ADP + H+ + Pyridoxine phosphate in the cytosol_0. ATP pyridoxine 5 phosphotransferase (EC 2.7.1.-, 2.7.1.35), encoded by WP_017399968.1 or WP_017400526.1 or B801_RS0115940 or B801_RS0119045.
- O2 + Pyridoxine phosphate -> Pyridoxal phosphate + H2O2 in the cytosol_0. Pyridoxine 5-phosphate:oxygen oxidoreductase (deaminating) (EC 1.4.3.5), encoded by B801_RS0112680 or WP_017399838.1.
- ATP + Pyridoxal <-> ADP + Pyridoxal phosphate + H+ in the cytosol_0. ATP:pyridoxal 5'-phosphotransferase (EC 2.7.1.35), encoded by B801_RS0119045 or WP_017399968.1 or WP_017400526.1 or B801_RS0115940.
- H2O + 4-(Phosphonooxy)-threonine -> Phosphate + 4-Hydroxy-L-threonine in the cytosol_0. O-Phospho-4-hydroxy-L-threonine phospho-lyase (adding water) (EC 4.2.3.1), encoded by B801_RS0115300 or WP_002048893.1.
- ATP + PM <-> ADP + H+ + Pyridoxamine phosphate in the cytosol_0. ATP:pyridoxal 5'-phosphotransferase (EC 2.7.1.35), encoded by WP_017400526.1 or B801_RS0115940 or WP_017399968.1 or B801_RS0119045.
- H2O + O2 + Pyridoxamine phosphate -> NH3 + Pyridoxal phosphate + H2O2 in the cytosol_0. Pyridoxamine-5'-phosphate:oxygen oxidoreductase (deaminating) (EC 1.4.3.5), encoded by WP_017399838.1 or B801_RS0112680.

Genes: B801_RS0107420, WP_017399259.1, B801_RS0108250, WP_017399838.1, B801_RS0112680, B801_RS0102535, WP_017399217.1, B801_RS0106995, B801_RS0119045, WP_017399968.1, WP_017400526.1, B801_RS0115940, B801_RS0115300, WP_002048893.1, B801_RS0107085